Lactobacillus plantarum strain TMW 1.708 (Tjmoutinho/Lactobacillus): Thiamine metabolism
Organism: Lactiplantibacillus plantarum
8 reactions and 7 genes.
The model file names no subsystems; reactions are grouped by the subsystem or pathway that their identifiers have in BiGG, VMH, KEGG or MetaCyc, so a group may be only a fragment of its pathway.

1. ATP:thiamine diphosphotransferase, EC 2.7.6.2
   ATP + Thiamin ⇌ AMP + TPP + H+  (cytosol)
   Genes: 1590_._471_._peg_._1341

2. ATP:thiamin-phosphate phosphotransferase, EC 2.7.4.16
   ATP + H+ + Thiamine phosphate ⇌ ADP + TPP  (cytosol)
   Genes: 1590_._471_._peg_._1438

3. Thiamin hydrolase, EC 3.5.99.2
   H2O + Thiamin → H+ + Toxopyrimidine + 4-Methyl-5--2-hydroxyethyl-thiazole  (cytosol)
   Genes: 1590_._471_._peg_._197

4. ATP:4-amino-5-hydroxymethyl-2-methylpyrimidine 5-phosphotransferase, EC 2.7.1.49
   ATP + Toxopyrimidine ⇌ ADP + H+ + 4-Amino-5-phosphomethyl-2-methylpyrimidine  (cytosol)
   Genes: 1590_._471_._peg_._94

5. ATP:4-amino-2-methyl-5-phosphomethylpyrimidine phosphotransferase, EC 2.7.4.7
   ATP + H+ + 4-Amino-5-phosphomethyl-2-methylpyrimidine ⇌ ADP + 4-Amino-2-methyl-5-diphosphomethylpyrimidine  (cytosol)
   Genes: 1590_._471_._peg_._94

6. 2-methyl-4-amino-5-hydroxymethylpyrimidine-diphosphate:4-methyl-5-(2-phosphoethyl)-thiazole 2-methyl-4-aminopyridine-5-methenyltransferase, EC 2.5.1.3
   4-Methyl-5--2-phosphoethyl-thiazole + 4-Amino-2-methyl-5-diphosphomethylpyrimidine ⇌ PPi + Thiamine phosphate  (cytosol)
   Genes: 1590_._471_._peg_._95

7. ATP:4-methyl-5-(2-hydroxyethyl)-thiazole 2-phosphotransferase, EC 2.7.1.50
   ATP + 4-Methyl-5--2-hydroxyethyl-thiazole ⇌ ADP + H+ + 4-Methyl-5--2-phosphoethyl-thiazole  (cytosol)
   Genes: 1590_._471_._peg_._93

8. 1-Deoxy-D-xylulose-5-phosphate pyruvate-lyase (carboxylating), EC 2.2.1.7
   Pyruvate + H+ + Glyceraldehyde3-phosphate → CO2 + 1-deoxy-D-xylulose5-phosphate  (cytosol)
   Genes: 1590_._471_._peg_._2195

Genes: 1590_._471_._peg_._95, 1590_._471_._peg_._94, 1590_._471_._peg_._1341, 1590_._471_._peg_._197, 1590_._471_._peg_._2195, 1590_._471_._peg_._93, 1590_._471_._peg_._1438